A KEGG organism pathway
Organism: Arthrobacter sp. NyZ413 (Prokaryotes > Bacteria > Actinomycetota > Arthrobacter)
Projected from a reference pathway through KEGG orthologs, so not all of it need apply to this organism.

[Reactions]
- 2-Hydroxy-6-oxo-(2'-aminophenyl)-hexa-2,4-dienoate => 2-Hydroxy-2,4-pentadienoate + Anthranilate. 2-Hydroxy-6-oxo-(2'-aminophenyl)-hexa-2,4-dienoate + H2O <=> 2-Hydroxy-2,4-pentadienoate + Anthranilate (R05365, EC 3.7.1.13). Catalysed by 2-hydroxy-6-oxo-6-(2'-aminophenyl)hexa-2,4-dienoate hydrolase: ABCW42_13060.
- 2-Hydroxymuconate <=> gamma-Oxalocrotonate (R03966, EC 5.3.2.6). Catalysed by 4-oxalocrotonate tautomerase: ABCW42_17700.

Name of this pathway: Dioxin degradation - Arthrobacter sp. NyZ413
KEGG pathway artn00621
Class: Metabolism > Xenobiotics biodegradation and metabolism
